Clostridium_sp__L2-50_fna_assembly_RAST_fbamodel_SEED_model (hzauzqy/Exogenous-Nutrients), a genome-scale metabolic model of an organism or community that the file does not name: subsystems with one or two reactions
The model file names no subsystems; reactions are grouped by the subsystem or pathway that their identifiers have in BiGG, VMH, KEGG or MetaCyc, so a group may be only a fragment of its pathway.

Benzoate degradation
- H+ + NADPH + Acetoacetyl-CoA → NADP + (S)-3-Hydroxybutyryl-CoA in the cytosol_0. (S)-3-Hydroxybutanoyl-CoA:NADP+ oxidoreductase (EC 1.1.1.157), encoded by COBRAProtein2.
- H+ + 4-Carboxymuconolactone → CO2 + 3-oxoadipate-enol-lactone in the cytosol_0. 4-Carboxymuconolactone carboxy-lyase (EC 4.1.1.44), encoded by COBRAProtein511 or COBRAProtein510 or COBRAProtein512 or COBRAProtein513.

(aminomethyl)phosphonate degradation
- PPi + H2O → H+ + 2 Phosphate in the cytosol_0. diphosphate phosphohydrolase (EC 3.6.1.1), encoded by COBRAProtein7.

Taurine and hypotaurine metabolism
- ATP + Acetate ⇌ ADP + Acetylphosphate in the cytosol_0. ATP:acetate phosphotransferase (EC 2.7.2.1, 2.7.2.15), encoded by COBRAProtein10.
- Acetyl-CoA + Phosphate ⇌ CoA + Acetylphosphate in the cytosol_0. acetyl CoA phosphate acetyltransferase (EC 2.3.1.8), encoded by COBRAProtein44.

Fatty Acid Degradation
- 2 Acetyl-CoA → CoA + Acetoacetyl-CoA in the cytosol_0. Acetyl-CoA:acetyl-CoA C-acetyltransferase (EC 2.3.1.9), encoded by COBRAProtein14 or COBRAProtein14.

Carbon fixation in photosynthetic organisms
- Sedoheptulose 1,7-bisphosphate ⇌ Glycerone-phosphate + D-Erythrose4-phosphate in the cytosol_0. Sedoheptulose 1,7-bisphosphate D-glyceraldehyde-3-phosphate-lyase (EC 4.1.2.-, 4.1.2.13), encoded by COBRAProtein36.
- D-fructose-6-phosphate + Glyceraldehyde3-phosphate ⇌ D-Erythrose4-phosphate + D-Xylulose5-phosphate in the cytosol_0. D Fructose 6 phosphate D glyceraldehyde 3 phosphate glycolaldehyde transferase (EC 2.2.1.1), encoded by COBRAProtein85 or COBRAProtein84.

Lysine degradation
- H+ + Crotonyl-CoA + NADH → NAD + Butyryl-CoA in the cytosol_0. Butanoyl-CoA:(acceptor) 2,3-oxidoreductase (EC 1.3.1.44, 1.3.8.1), encoded by COBRAProtein47.
- 2-Oxo-6-aminocaproate → H+ + H2O + delta1-Piperideine-2-carboxylate in the cytosol_0. 6-Amino-2-oxohexanoate cyclation, encoded by unknown gene.

ATP biosynthesis
- ADP [cytosol_0] + Phosphate [cytosol_0] + 4 H+ [extracellular_0] ⇌ 3 H+ [cytosol_0] + ATP [cytosol_0] + H2O [cytosol_0]. F1 ATPase (EC 3.6.3.14, 7.1.2.2), encoded by COBRAProtein56 or (COBRAProtein50 and COBRAProtein54 and COBRAProtein52 and COBRAProtein51 and COBRAProtein53) or COBRAProtein55.

superpathway of methylglyoxal degradation
- Ubiquinone-8 + D-Lactate → Pyruvate + Ubiquinol-8 in the cytosol_0. D-lactate dehydrogenase (EC 1.1.-.-, 1.1.2.4, 1.1.5.-), encoded by COBRAProtein45.

aerobic respiration I (cytochrome c)
- H+ + NADH + Ubiquinone-8 → NAD + Ubiquinol-8 in the cytosol_0. dihydronicotinamide adenine dinucleotide coenzyme Q reductase (EC 1.6.5.2, 1.6.5.3, 1.6.5.9), encoded by COBRAProtein9.

sedoheptulose bisphosphate bypass
- ATP + Sedoheptulose7-phosphate → H+ + ADP + Sedoheptulose 1,7-bisphosphate in the cytosol_0. ATP:Sedoheptulose 7-phosphate 1-phosphotransferase (EC 2.7.1.11), encoded by COBRAProtein5.

Biosynthesis of siderophore group nonribosomal peptides
- H2O + Isochorismate → Pyruvate + 2,3-Dihydroxy-2,3-dihydrobenzoate in the cytosol_0. Isochorismate pyruvate-hydrolase (EC 3.3.2.1), encoded by COBRAProtein114.

S-adenosyl-L-methionine cycle I
- S-Ribosylhomocysteine → Homocysteine + 4-5-dihydroxy-2-3-pentanedione in the cytosol_0. S ribosylhomocysteine lyase (EC 4.4.1.21), encoded by COBRAProtein148.

Pentose and glucuronate interconversions
- H2O + 2 NAD + UDP-glucose ⇌ 3 H+ + 2 NADH + UDPglucuronate in the cytosol_0. UDP glucose NAD plus 6 oxidoreductase (EC 1.1.1.22), encoded by COBRAProtein151.

Nitrogen metabolism
- 2 H+ + Carbamate → CO2 + NH3 in the cytosol_0. carbamate hydro-lyase (EC 3.5.1.110, 4.2.1.104), encoded by unknown gene.
- H2O + NAD + NH3 ⇌ 2 H+ + NADH + Hydroxylamine in the cytosol_0. ammonia NAD plus oxidoreductase (EC 1.7.1.10, 1.7.99.1), encoded by COBRAProtein325.

L-lysine biosynthesis I
- Pyruvate + L-Aspartate4-semialdehyde → H+ + 2 H2O + Dihydrodipicolinate in the cytosol_0. L Aspartate 4 semialdehyde hydro lyase adding pyruvate and cyclizing (EC 4.2.1.52), encoded by COBRAProtein261.

Biotin metabolism
- ATP + BIOT → PPi + Biotinyl-5-AMP in the cytosol_0. Biotin:CoA ligase (AMP-forming) (EC 6.2.1.11, 6.3.4.10, 6.3.4.11), encoded by COBRAProtein209.
- Biotinyl-5-AMP + Apo-[carboxylase] ⇌ H+ + AMP + Holo-[carboxylase] in the cytosol_0. Biotinyl-5'-AMP:apo-[carboxylase] ligase (AMP-forming) (EC 6.3.4.10, 6.3.4.11, 6.3.4.15), encoded by COBRAProtein209.

superpathway of chorismate metabolism
- H2O + GTP → H+ + Formate + 7,8-Dihydroneopterin 3'-triphosphate in the cytosol_0. GTP 7,8-8,9-dihydrolase (EC 3.5.4.16), encoded by COBRAProtein243.
- Farnesylfarnesylgeraniol + 1-4-Dihydroxy-2-naphthoate → PPi + CO2 + 2-Demethylmenaquinol 8 in the cytosol_0. 1,4-dihydroxy-2-naphthoate octaprenyltransferase (EC 2.5.1.74), encoded by unknown gene.

fructoselysine and psicoselysine degradation
- ATP + fructoselysine → ADP + Fructoselysine 6-phosphate in the cytosol_0. rxn11510 (EC 2.7.1.-, 2.7.1.218), encoded by COBRAProtein409.

rubber biosynthesis
- Isopentenyldiphosphate + Farnesyldiphosphate → PPi + H+ + trans,trans,cis-Geranylgeranyl diphosphate in the cytosol_0. Farnesyl diphosphate Isopentenyl diphosphate farnesyl cistransferase (EC 2.5.1.-), encoded by COBRAProtein419.

glycerol degradation V
- Phosphoenolpyruvate + Glycerone ⇌ Pyruvate + Glycerone-phosphate in the cytosol_0. Phosphoenolpyruvate:glycerone phosphotransferase (EC 2.7.1.121), encoded by COBRAProtein74 or COBRAProtein78.

Glutathione metabolism
- H2O + Cys-Gly ⇌ Glycine + L-Cysteine in the cytosol_0. L cysteinylglycine dipeptidase (EC 3.4.11.1, 3.4.11.2, 3.4.11.23), encoded by COBRAProtein147 or COBRAProtein146.
- L-Glutamate + Cys-Gly → H2O + GSH in the cytosol_0. glutathione gamma glutamylaminopeptidase (EC 2.3.2.2, 3.4.19.13), encoded by unknown gene.

molybdenum cofactor biosynthesis
- ATP [cytosol_0] + H2O [cytosol_0] + Molybdate [extracellular_0] → H+ [cytosol_0] + ADP [cytosol_0] + Phosphate [cytosol_0] + Molybdate [cytosol_0]. ATP phosphohydrolase molybdate importing (EC 3.6.3.29, 3.A.1.8.-), encoded by COBRAProtein443.

D-Alanine metabolism
- L-Alanine ⇌ D-Alanine in the cytosol_0. alanine racemase (EC 5.1.1.1), encoded by COBRAProtein458 or COBRAProtein459.
- ATP + 2 D-Alanine → H+ + ADP + Phosphate + Ala-Ala in the cytosol_0. D-AlanineD-Alanine ligase (ADP-forming) (EC 6.3.2.4), encoded by COBRAProtein530.

Tryptophan metabolism
- 2-Amino-3-carboxymuconate semialdehyde → H2O + Quinolinate in the cytosol_0. rxn02989, encoded by unknown gene.

ophiobolin F biosynthesis
- Isopentenyldiphosphate + Geranylgeranyl diphosphate → PPi + H+ + pendp in the cytosol_0. geranylgeranyl diphosphate isopentenyl diphosphate transtransferase (EC 2.5.1.81), encoded by COBRAProtein262.

Phenylalanine metabolism
- Pyruvate + Acetaldehyde ⇌ 4-Hydroxy-2-oxovalerate in the cytosol_0. 4 hydroxy 2 oxopentanoate pyruvate lyase acetaldehyde forming (EC 4.1.3.39), encoded by COBRAProtein496.
- 2-Oxoglutarate + L-Phenylalanine ⇌ L-Glutamate + Phenylpyruvate in the cytosol_0. L-Phenylalanine:2-oxoglutarate aminotransferase (EC 2.6.1.1, 2.6.1.5, 2.6.1.57), encoded by COBRAProtein314 or COBRAProtein171 or COBRAProtein314.

Sulfur metabolism
- trdrd + 3-phosphoadenylylsulfate → H+ + trdox + Sulfite + Adenosine 3-5-bisphosphate in the cytosol_0. adenosine 3 5 bisphosphate sulfite oxidized thioredoxin oxidoreductase 3 phosphoadenosine 5 phosphosulfate forming (EC 1.8.4.8), encoded by COBRAProtein499 or COBRAProtein500.

long-chain fatty acid activation
- CoA + ATP + ocdca → PPi + H+ + AMP + strcoa in the cytosol_0. acyl coenzyme A ligase (EC 6.2.1.3), encoded by COBRAProtein118 or COBRAProtein116 or COBRAProtein115 or COBRAProtein117.
- CoA + ATP + Myristic acid → PPi + H+ + AMP + Myristoyl-CoA in the cytosol_0. acyl coenzyme A ligase (EC 6.2.1.3), encoded by COBRAProtein115 or COBRAProtein117 or COBRAProtein118 or COBRAProtein116.

9-decynoate biosynthesis
- ATP + ACP + Decanoate → PPi + H+ + AMP + Decanoyl-ACP in the cytosol_0. acyl-[acyl-carrier-protein] synthetase  (n-C10:0) (EC 6.2.1.20), encoded by COBRAProtein203 or COBRAProtein204.

thiamine diphosphate biosynthesis I (E. coli)
- 2 H+ + 4-Amino-2-methyl-5-diphosphomethylpyrimidine + (2R,5Z)-4-methyl-5-[2-(phosphonatooxy)ethylidene]-2,5-dihydro-1,3-thiazole-2-carboxylate → PPi + CO2 + Thiamine phosphate in the cytosol_0. thiamin phosphate synthase (EC 2.5.1.3), encoded by COBRAProtein186.

thiazole biosynthesis II (aerobic bacteria)
- PPi + Adenylated-ThiS-Proteins → ATP + C-terminal Gly-Gly residue in the cytosol_0. ATP:[ThiS] adenylyltransferase (EC 2.7.7.73, 2.7.7.M15), encoded by COBRAProtein580.
- H+ + 2 H2O + (2R,5Z)-4-methyl-5-[2-(phosphonatooxy)ethylidene]-2,5-dihydro-1,3-thiazole-2-carboxylate + C-terminal Gly-Gly residue → 1-deoxy-D-xylulose5-phosphate + Iminoglycine + C-terminal Gly-NH-CH(2)-C(O)SH residue in the cytosol_0. thiazole synthase (EC 2.8.1.10), encoded by COBRAProtein576.

L-lysine degradation VII
- H2O2 + 2-Oxo-6-aminocaproate → H2O + CO2 + 5-Aminopentanoate in the cytosol_0. RXN-8243, encoded by unknown gene.

thiazole biosynthesis I (facultative anaerobic bacteria)
- NADPH + L-Tyrosine + S-Adenosyl-L-methionine ⇌ NADP + L-Methionine + Iminoglycine + 5'-Deoxyadenosine + p-Cresol in the cytosol_0. rxn42709_c0 (EC 4.1.99.19), encoded by COBRAProtein578.

methylerythritol phosphate pathway I
- H2O + 1-Hydroxy-2-methyl-2-butenyl 4-diphosphate + Oxidized-flavodoxins ⇌ 2 H+ + 2-C-methyl-D-erythritol2-4-cyclodiphosphate + Reduced-flavodoxins in the cytosol_0. rxn43581_c0 (EC 1.17.7.3), encoded by COBRAProtein581.

glycogen degradation I
- Phosphate + Maltotetraose → Glucose-1-phosphate + Amylotriose in the cytosol_0. maltodextrin phosphorylase (EC 2.4.1.1), encoded by COBRAProtein192 or COBRAProtein193.

iron reduction and absorption
- H+ + NAD + 2 Fe2+ ⇌ NADH + 2 fe3 in the cytosol_0. Fe2 plus NAD plus oxidoreductase (EC 1.16.1.7), encoded by unknown gene.

enterobacterial common antigen biosynthesis
- UDP-N-acetylglucosamine + Undecaprenylphosphate → UMP + Undecaprenyl diphospho N-acetyl-glucosamine in the cytosol_0. UDP N acetyl D glucosamine undecaprenyl phosphate N acetyl D glucosamine phosphotransferase (EC 2.7.8.33), encoded by unknown gene.

poly(ribitol phosphate) wall teichoic acid biosynthesis I (B. subtilis)
- Undecaprenyl diphospho N-acetyl-glucosamine + UDP-N-acetyl-D-mannosamine → UDP + N-Acetyl-beta-D-mannosaminyl-1,4-N-acetyl-D- glucosaminyldiphosphoundecaprenol in the cytosol_0. UDP N acetyl D mannosamine N acetyl beta D glucosaminyldiphosphoundecaprenol beta 1 4 N acetylmannosaminyltransferase (EC 2.4.1.187), encoded by unknown gene.